1302.83 (emmamglass/PATHGENN): Carbon fixation in photosynthetic organisms
Organism: Streptococcus gordonii
3 reactions and 3 genes.
The model file names no subsystems; reactions are grouped by the subsystem or pathway that their identifiers have in BiGG, VMH, KEGG or MetaCyc, so a group may be only a fragment of its pathway.
Gene identifiers with a prefix, such as apv:Apar_0129, appear to be sequence matches in KEGG and can belong to other species.

reaction | equation | compartment | EC | gene rule | PMID
rxn31366_c: Transketolase, Putative | D-fructose-6-phosphate + Glyceraldehyde3-phosphate <-> D-Erythrose4-phosphate + D-Xylulose5-phosphate | cytosol | 2.2.1.1 | apv:Apar_0129 | -
rxn31868_c: Sedoheptulose 1,7-Bisphosphate D-Glyceraldehyde-3-Phosphate-Lyase | Glycerone-phosphate + D-Erythrose4-phosphate <-> Sedoheptulose 1,7-bisphosphate | cytosol | 4.1.2.-, 4.1.2.13 | sgo:SGO_1745 | -
rxn15060_c: D-fructose-6-phosphate D-erythrose-4-phosphate-lyase (adding phosphate, acetyl-phosphate-forming) | 6-O-phosphonato-beta-D-fructofuranose + Phosphate -> H2O + Acetylphosphate + D-Erythrose4-phosphate | cytosol | 4.1.2.22 | sgo:SGO_0312 | -

Genes: apv:Apar_0129, sgo:SGO_0312, sgo:SGO_1745